SRR9205540.asm1 (Gibbons-Lab/2021_microbiome_course_data): Lipid Metabolism
Organism: an organism or community that the file does not name
6 reactions and 4 genes.
The model file names no subsystems; reactions are grouped by the subsystem or pathway that their identifiers have in BiGG, VMH, KEGG or MetaCyc, so a group may be only a fragment of its pathway.

1. Glycerophosphodiester phosphodiesterase (Glycerophosphocholine) (GPDDA1_1)
   Sn-Glycero-3-phosphocholine + H2O → Choline + Glycerol 3-phosphate + H+  (extracellular space)
   Genes: k141_17_16 or k141_19_55

2. Glycerophosphodiester phosphodiesterase (Glycerophosphoethanolamine) (GPDDA2_1)
   Glycerophosphoglycerol + H2O → Glycerol 3-phosphate + Glycerol + H+  (extracellular space)
   Genes: k141_17_16 or k141_19_55

3. Glycerophosphodiester phosphodiesterase (Glycerophosphoserine) (GPDDA3_1)
   Glycerophosphoserine + H2O → Glycerol 3-phosphate + H+ + L-Serine  (extracellular space)
   Genes: k141_17_16 or k141_19_55

4. Glycerophosphodiester phosphodiesterase (Glycerophosphoglycerol) (GPDDA4_1)
   Glycerophosphoglycerol [extracellular space] + H2O [cytosol] → Glycerol 3-phosphate [cytosol] + Glycerol [cytosol] + H+ [cytosol]
   Genes: k141_17_16 or k141_19_55

5. Glycerol kinase (reversible) (GLYK1)
   ATP + Glycerol → ADP + Glycerol 3-phosphate + H+  (cytosol)
   Genes: k141_17_76

6. NAD diphosphatase, peroxisomal (NADDPp_1)
   H2O + NAD+ ⇌ AMP + NMN + 2 H+  (cytosol)
   Genes: k141_32_160

Genes: k141_17_76, k141_17_16, k141_19_55, k141_32_160